Pyrimidine metabolism - Thermus thermophilus HB8
KEGG pathway ttj00240
Organism: Thermus thermophilus HB8 (Prokaryotes > Bacteria > Deinococcota > Thermus)
Derived from the reference map by orthology, which does not show that the pathway is active here.
Class: Metabolism > Nucleotide metabolism

Pyrimidine ribonucleotide biosynthesis, UMP => UDP/UTP,CDP/CTP (module M00052, complete in this genome):
Step 1: UMP <=> UDP. ATP + UMP <=> ADP + UDP (R00158, EC 2.7.4.22). Catalysed by uridylate kinase: TTHA0859.
Step 2: UDP <=> UTP. ATP + UDP <=> ADP + UTP (R00156, EC 2.7.4.6). Catalysed by nucleoside-diphosphate kinase: TTHA0188.
Step 3: UTP => CTP. ATP + UTP + Ammonia <=> ADP + Orthophosphate + CTP (R00571, EC 6.3.4.2). Catalysed by CTP synthase: TTHA1466. Alternatively: ATP + UTP + L-Glutamine + H2O <=> ADP + Orthophosphate + CTP + L-Glutamate (R00573, EC 6.3.4.2). Catalysed by CTP synthase: TTHA1466.
Step 4: CTP <=> CDP. ATP + CDP <=> ADP + CTP (R00570, EC 2.7.4.6). Catalysed by nucleoside-diphosphate kinase: TTHA0188.

Deoxyribonucleotide biosynthesis, ADP/GDP/CDP/UDP => dATP/dGTP/dCTP/dUTP (module M00053, complete in this genome):
Step 1: ADP => dADP. dADP + Thioredoxin disulfide + H2O <=> Thioredoxin + ADP (R02017, EC 1.17.4.1). Catalysed by ribonucleoside-diphosphate reductase alpha chain: TTHA0075, TTHB209; ribonucleoside-diphosphate reductase beta chain: TTHB208.
Step 2: dADP => dATP. ATP + dADP <=> ADP + dATP (R01137, EC 2.7.4.6). Catalysed by nucleoside-diphosphate kinase: TTHA0188.
Step 3: New starting compound: GDP => dGDP. dGDP + Thioredoxin disulfide + H2O <=> GDP + Thioredoxin (R02019, EC 1.17.4.1). Catalysed by ribonucleoside-diphosphate reductase alpha chain: TTHA0075, TTHB209; ribonucleoside-diphosphate reductase beta chain: TTHB208.
Step 4: dGDP => dGTP. ATP + dGDP <=> ADP + dGTP (R01857, EC 2.7.4.6). Catalysed by nucleoside-diphosphate kinase: TTHA0188.
Step 5: New starting compound: CDP => dCDP. dCDP + Thioredoxin disulfide + H2O <=> Thioredoxin + CDP (R02024, EC 1.17.4.1). Catalysed by ribonucleoside-diphosphate reductase alpha chain: TTHA0075, TTHB209; ribonucleoside-diphosphate reductase beta chain: TTHB208.
Step 6: dCDP <=> dCTP. ATP + dCDP <=> ADP + dCTP (R02326, EC 2.7.4.6). Catalysed by nucleoside-diphosphate kinase: TTHA0188.
Step 7: New starting compound: UDP => dUDP. dUDP + Thioredoxin disulfide + H2O <=> Thioredoxin + UDP (R02018, EC 1.17.4.1). Catalysed by ribonucleoside-diphosphate reductase alpha chain: TTHA0075, TTHB209; ribonucleoside-diphosphate reductase beta chain: TTHB208.
Step 8: dUDP <=> dUTP. ATP + dUDP <=> ADP + dUTP (R02331, EC 2.7.4.6). Catalysed by nucleoside-diphosphate kinase: TTHA0188.

De novo pyrimidine biosynthesis, glutamine (+ PRPP) => UMP (module M00051, partly present):
Step 1: L-Glutamine => Carbamoyl phosphate. 2 ATP + L-Glutamine + HCO3- + H2O <=> 2 ADP + Orthophosphate + L-Glutamate + Carbamoyl phosphate (R00575, EC 6.3.5.5). Catalysed by carbamoyl-phosphate synthase large subunit: TTHA0612; carbamoyl-phosphate synthase small subunit: TTHA0280.
Step 2: Carbamoyl phosphate => N-Carbamoyl-L-aspartate. Carbamoyl phosphate + L-Aspartate <=> Orthophosphate + N-Carbamoyl-L-aspartate (R01397, EC 2.1.3.2). Catalysed by aspartate carbamoyltransferase catalytic subunit: TTHA0782.
Step 3: N-Carbamoyl-L-aspartate <=> (S)-Dihydroorotate. (S)-Dihydroorotate + H2O <=> N-Carbamoyl-L-aspartate (R01993, EC 3.5.2.3). Catalysed by dihydroorotase: TTHA0781.
Step 4: (S)-Dihydroorotate <=> Orotate. (S)-Dihydroorotate + Quinone <=> Orotate + Hydroquinone (R01868, EC 1.3.5.2). Catalysed by dihydroorotate dehydrogenase: TTHA0779.
Step 5: Orotate + 5-Phospho-alpha-D-ribose 1-diphosphate <=> Orotidine 5'-phosphate. Orotidine 5'-phosphate + Diphosphate <=> Orotate + 5-Phospho-alpha-D-ribose 1-diphosphate (R01870, EC 2.4.2.10). Catalysed by orotate phosphoribosyltransferase: TTHA1742.
Step 6: Orotidine 5'-phosphate => UMP. Orotidine 5'-phosphate <=> UMP + CO2 (R00965, EC 4.1.1.23). Catalysed by orotidine-5'-phosphate decarboxylase: TTHA1743.

Pyrimidine deoxyribonucleotide biosynthesis, UDP => dTTP (module M00938, partly present):
Step 1: UDP => dUDP. Reaction R02018 (TTHA0075, TTHB209, TTHB208), as in step 7 of module M00053.
Step 2: dUDP <=> dUTP. Reaction R02331 (TTHA0188), as in step 8 of module M00053.
Step 3: dUTP => dUMP. Reaction R02100. No gene is listed for this step.
Step 4: dUMP => dTMP. 5,10-Methylenetetrahydrofolate + dUMP + NADPH + H+ <=> Tetrahydrofolate + dTMP + NADP+ (R06613, EC 2.1.1.148). Catalysed by thymidylate synthase (FAD): TTHA1096.
Step 5: dTMP => dTDP. ATP + dTMP <=> ADP + dTDP (R02094, EC 2.7.4.9). Catalysed by dTMP kinase: TTHA1607.
Step 6: dTDP <=> dTTP. ATP + dTDP <=> ADP + dTTP (R02093, EC 2.7.4.6). Catalysed by nucleoside-diphosphate kinase: TTHA0188.

Further reactions:
  Uracil => UMP. UMP + Diphosphate <=> Uracil + 5-Phospho-alpha-D-ribose 1-diphosphate (R00966, EC 2.4.2.9). Catalysed by uracil phosphoribosyltransferase: TTHA1312; pyrimidine operon attenuation protein / uracil phosphoribosyltransferase: TTHA0783.
  UMP => Uridine. UMP + H2O <=> Uridine + Orthophosphate (R00963, EC 3.1.3.5). Catalysed by 5'/3'-nucleotidase: TTHB070; 5'-nucleotidase / UDP-sugar diphosphatase: TTHA1328.
  Uridine => UMP. ATP + Uridine <=> ADP + UMP (R00964, EC 2.7.1.48). Catalysed by uridine kinase: TTHA0578.
  Uracil <=> Pseudouridine 5'-phosphate. Uracil + D-Ribose 5-phosphate <=> Pseudouridine 5'-phosphate + H2O (R01055, EC 4.2.1.70). Catalysed by pseudouridylate synthase: TTHA1177.
  Uridine => UMP. UTP + Uridine <=> UDP + UMP (R00967). Catalysed by uridine kinase: TTHA0578.
  Uridine => UMP. GTP + Uridine <=> GDP + UMP (R00968, EC 2.7.1.48). Catalysed by uridine kinase: TTHA0578.
  Uridine => UMP. ITP + Uridine <=> IDP + UMP (R00970). Catalysed by uridine kinase: TTHA0578.
  Uridine => UMP. dGTP + Uridine <=> dGDP + UMP (R01880). Catalysed by uridine kinase: TTHA0578.
  Uridine => UMP. dTTP + Uridine <=> dTDP + UMP (R02097). Catalysed by uridine kinase: TTHA0578.
  Uridine => UMP. dCTP + Uridine <=> dCDP + UMP (R02327). Catalysed by uridine kinase: TTHA0578.
  Uridine => UMP. dUTP + Uridine <=> dUDP + UMP (R02332). Catalysed by uridine kinase: TTHA0578.
  dUMP => dUDP. ATP + dUMP <=> ADP + dUDP (R02098, EC 2.7.4.9). Catalysed by dTMP kinase: TTHA1607.
  dUMP => Deoxyuridine. dUMP + H2O <=> Deoxyuridine + Orthophosphate (R02102, EC 3.1.3.5). Catalysed by 5'/3'-nucleotidase: TTHB070; 5'-nucleotidase / UDP-sugar diphosphatase: TTHA1328.
  Deoxyuridine <=> Uracil. Deoxyuridine + Orthophosphate <=> Uracil + 2-Deoxy-D-ribose 1-phosphate (R02484, EC 2.4.2.4). Catalysed by thymidine phosphorylase: TTHA1771.
  dTMP => Thymidine. dTMP + H2O <=> Thymidine + Orthophosphate (R01569, EC 3.1.3.5). Catalysed by 5'/3'-nucleotidase: TTHB070; 5'-nucleotidase / UDP-sugar diphosphatase: TTHA1328.
  Thymidine <=> Thymine + 2-Deoxy-D-ribose 1-phosphate. Thymidine + Orthophosphate <=> Thymine + 2-Deoxy-D-ribose 1-phosphate (R01570, EC 2.4.2.4). Catalysed by thymidine phosphorylase: TTHA1771.
  dTTP => dTMP. dTTP + H2O <=> dTMP + Diphosphate (R11323, EC 3.6.1.-). Catalysed by nucleoside triphosphate pyrophosphatase: TTHA1188.
  UTP => UMP. UTP + H2O <=> UMP + Diphosphate (R00662, EC 3.6.1.-). Catalysed by nucleoside triphosphate pyrophosphatase: TTHA1188.
  CTP => CMP. CTP + H2O <=> CMP + Diphosphate (R00515, EC 3.6.1.-). Catalysed by nucleoside triphosphate pyrophosphatase: TTHA1188.
  Cytidine => CMP. ATP + Cytidine <=> ADP + CMP (R00513, EC 2.7.1.48). Catalysed by uridine kinase: TTHA0578.
  CMP => Cytidine. CMP + H2O <=> Cytidine + Orthophosphate (R00511, EC 3.1.3.5). Catalysed by 5'/3'-nucleotidase: TTHB070; 5'-nucleotidase / UDP-sugar diphosphatase: TTHA1328.
  Cytidine => CMP. UTP + Cytidine <=> UDP + CMP (R00516). Catalysed by uridine kinase: TTHA0578.
  CMP <=> CDP. ATP + CMP <=> ADP + CDP (R00512, EC 2.7.4.25). Catalysed by CMP/dCMP kinase: TTHA0458.
  dCMP => Deoxycytidine. dCMP + H2O <=> Deoxycytidine + Orthophosphate (R01664, EC 3.1.3.5). Catalysed by 5'/3'-nucleotidase: TTHB070; 5'-nucleotidase / UDP-sugar diphosphatase: TTHA1328.
  dCMP <=> dCDP. ATP + dCMP <=> ADP + dCDP (R01665, EC 2.7.4.25). Catalysed by CMP/dCMP kinase: TTHA0458.
  2'-Deoxy-5-hydroxymethylcytidine-5'-diphosphate => 2'-Deoxy-5-hydroxymethylcytidine-5'-triphosphate. 2'-Deoxy-5-hydroxymethylcytidine-5'-diphosphate + ATP <=> 2'-Deoxy-5-hydroxymethylcytidine-5'-triphosphate + ADP (R00139, EC 2.7.4.6). Catalysed by nucleoside-diphosphate kinase: TTHA0188.
  Deoxycytidine => Deoxyuridine. Deoxycytidine + H2O <=> Deoxyuridine + Ammonia (R02485, EC 3.5.4.5). Catalysed by cytidine deaminase: TTHA0735.
  dCTP => dUTP. dCTP + H2O <=> dUTP + Ammonia (R02325, EC 3.5.4.13). Catalysed by dCTP deaminase: TTHA0130.
  Cytidine => CMP. GTP + Cytidine <=> GDP + CMP (R00517, EC 2.7.1.48). Catalysed by uridine kinase: TTHA0578.
  Cytidine => CMP. dATP + Cytidine <=> dADP + CMP (R01548). Catalysed by uridine kinase: TTHA0578.
  Cytidine => Uridine. Cytidine + H2O <=> Uridine + Ammonia (R01878, EC 3.5.4.5). Catalysed by cytidine deaminase: TTHA0735.
  Cytidine => CMP. dGTP + Cytidine <=> dGDP + CMP (R02091). Catalysed by uridine kinase: TTHA0578.
  Cytidine => CMP. dCTP + Cytidine <=> dCDP + CMP (R02371). Catalysed by uridine kinase: TTHA0578.
  Cytidine => CMP. dUTP + Cytidine <=> dUDP + CMP (R02372). Catalysed by uridine kinase: TTHA0578.
  2',3'-Cyclic UMP => 3'-UMP. 2',3'-Cyclic UMP + H2O <=> 3'-UMP (R03538, EC 3.1.4.16). Catalysed by 2',3'-cyclic-nucleotide 2'-phosphodiesterase / phosphoenolpyruvate phosphatase: TTHA0625.
  3'-UMP => Uridine. 3'-UMP + H2O <=> Uridine + Orthophosphate (R01877, EC 3.1.3.6). Catalysed by 5'/3'-nucleotidase: TTHB070.
  2',3'-Cyclic CMP => 3'-CMP. 2',3'-Cyclic CMP + H2O <=> 3'-CMP (R03929, EC 3.1.4.16). Catalysed by 2',3'-cyclic-nucleotide 2'-phosphodiesterase / phosphoenolpyruvate phosphatase: TTHA0625.
  3'-CMP => Cytidine. 3'-CMP + H2O <=> Cytidine + Orthophosphate (R02370, EC 3.1.3.6). Catalysed by 5'/3'-nucleotidase: TTHB070.

Compounds on the reference map, across all species:
UDP; DNA; RNA; CMP; CTP; L-Glutamine; UTP; Urea; beta-Alanine; UMP; Uracil; CDP; 5-Phospho-alpha-D-ribose 1-diphosphate; Carbamoyl phosphate; Thymine; Thymidine; 3-Oxopropanoate; dCMP; Orotate; Uridine; (S)-Dihydroorotate; dTDP; dTMP; dUMP; Cytosine; Malonate; 5,6-Dihydrouracil; N-Carbamoyl-L-aspartate; dCTP; dTTP; dUTP; Cytidine; Deoxyuridine; 2-Deoxy-D-ribose 1-phosphate; dCDP; Barbiturate; Deoxycytidine; 3',5'-Cyclic CMP; 3-Hydroxypropanoate; Orotidine 5'-phosphate; Pseudouridine 5'-phosphate; (R)-3-Amino-2-methylpropanoate; dUDP; 3'-UMP; Carbamate; Pseudouridine; Methylmalonate; 2',3'-Cyclic CMP; 2',3'-Cyclic UMP; 5-Methylcytosine; 3-Ureidopropionate; 5-Hydroxymethyldeoxycytidylate; 5-Methylbarbiturate; 3'-CMP; P1,P4-Bis(5'-uridyl) tetraphosphate; 2'-Deoxy-5-hydroxymethylcytidine-5'-diphosphate; 2'-Deoxy-5-hydroxymethylcytidine-5'-triphosphate; 3-Oxo-3-ureidopropanoate; (Z)-3-Ureidoacrylate peracid; (Z)-3-Peroxyaminoacrylate; Aminoacrylate; Ureidoacrylate; 3-Oxo-3-ureidoisobutyrate; (R)-5,6-Dihydrothymine; (R)-3-Ureidoisobutyrate; 3',5'-Cyclic UMP

Modules complete in this genome:
  Pyrimidine ribonucleotide biosynthesis, UMP => UDP/UTP,CDP/CTP (M00052)
  Deoxyribonucleotide biosynthesis, ADP/GDP/CDP/UDP => dATP/dGTP/dCTP/dUTP (M00053)

Related pathways:
  Pentose phosphate pathway; Arginine biosynthesis; Alanine, aspartate and glutamate metabolism; Valine, leucine and isoleucine degradation; beta-Alanine metabolism
